One subsystem of AGORA2 Campylobacter fetus subsp fetus 006A 0073, a genome-scale metabolic model of Campylobacter fetus subsp fetus 006A 0073, version 2.01: 3 reactions and 4 genes.

1. Superoxide Dismutase, EC 1.15.1.1
   2 H+ + 2 superoxide → Hydrogen peroxide + O2  (cytosol)
   Genes: AVZ35_RS02400 or AVZ35_RS01435

2. hydrogen peroxide reductase (thioredoxin), EC 1.11.1.7
   Hydrogen peroxide + Reduced thioredoxin → 2 H2O + Oxidized thioredoxin  (cytosol)
   Genes: AVZ35_RS06145

3. Hydrogen-Peroxide:Hydrogen-Peroxide Oxidoreductase Ec:1.11.1.6
   2 Hydrogen peroxide → 2 H2O + O2  (cytosol)
   Genes: AVZ35_RS03150

Subsystem: ROS detoxification